One subsystem of Azotobacter vinelandii CA6 (jmcamza/biotech-strains-gems), a genome-scale metabolic model of Azotobacter vinelandii CA6: 11 reactions and 12 genes.
The model file names no subsystems; reactions are grouped by the subsystem or pathway that their identifiers have in BiGG, VMH, KEGG or MetaCyc, so a group may be only a fragment of its pathway.

- 2-Amino-4-hydroxy-6-(erythro-1,2,3-trihydroxypropyl)dihydropteridine triphosphate + 3 H2O => Dihydroneopterin + 2 H+ + 3 Phosphate in the cytosol. Alkaline phosphatase  Dihydroneopterin (EC 3.1.3.1), encoded by ACZ5DL_RS07805 [WP_012701912_1].
- Glycolaldehyde + H2O + Nicotinamide adenine dinucleotide => Glycolate + 2 H+ + Nicotinamide adenine dinucleotide - reduced in the cytosol. Glycolaldehyde dehydrogenase (EC 1.2.1.21), encoded by aldA [WP_012699588_1].
- ATP + 2 Amino 4 hydroxy 6 hydroxymethyl 7 8 dihydropteridine => AMP + H+ + 2 Amino 4 hydroxy 6 hydroxymethyl 7 8 dihydropteridine diphosphate C7H8N5O8P2 in the cytosol. 2-amino-4-hydroxy-6-hydroxymethyldihydropteridine diphosphokinase, encoded by folK [WP_012702761_1].
- 4-Aminobenzoate + 2 Amino 4 hydroxy 6 hydroxymethyl 7 8 dihydropteridine diphosphate C7H8N5O8P2 => Dihydropteroate + Diphosphate in the cytosol. Dihydropteroate synthase (EC 2.5.1.15), encoded by WP_012702778.1.
- 5-Formyltetrahydrofolate + H+ => H2O + 5,10-Methenyltetrahydrofolate in the cytosol. Aminomethyltransferase (EC 2.1.2.10), encoded by ACZ5DL_RS01295 [WP_012703204_1].
- H2O + 5,10-Methenyltetrahydrofolate <=> 10-Formyltetrahydrofolate + H+ in the cytosol. Methenyltetrahydrofolate cyclohydrolase (EC 3.5.4.9), encoded by folD [WP_012700940_1].
- 10-Formyltetrahydrofolate + H2O => Formate + H+ + 5,6,7,8-Tetrahydrofolate in the cytosol. Formyltetrahydrofolate deformylase (EC 3.5.1.10), encoded by purU [WP_012702345_1].
- Glycine + Nicotinamide adenine dinucleotide + 5,6,7,8-Tetrahydrofolate => CO2 + 5,10-Methylenetetrahydrofolate + Nicotinamide adenine dinucleotide - reduced + Ammonium in the cytosol. Glycine Cleavage System (EC 2.1.2.10), encoded by lpdA [WP_012701528_1] and gcvP [WP_012703193_1] and gcvH [WP_012703194_1] and gcvT [WP_012703195_1].
- 5,10-Methylenetetrahydrofolate + Nicotinamide adenine dinucleotide phosphate <=> 5,10-Methenyltetrahydrofolate + Nicotinamide adenine dinucleotide phosphate - reduced in the cytosol. Methylenetetrahydrofolate dehydrogenase (NADP) (EC 1.5.1.5), encoded by folD [WP_012700940_1].
- H2O + 5,10-Methenyltetrahydrofolate => 5-Formyltetrahydrofolate + H+ in the cytosol. Tetrahydrofolate aminomethyltransferase (EC 2.1.2.10), no gene assigned.
- 2 H+ + 5,10-Methylenetetrahydrofolate + Nicotinamide adenine dinucleotide phosphate - reduced => 5-Methyltetrahydrofolate + Nicotinamide adenine dinucleotide phosphate in the cytosol. 5 10 methylenetetrahydrofolatereductase  NADPH (EC 1.5.1.20), encoded by metF [WP_012699043_1].

Subsystem: Folate Metabolism